Inorganic Ion Transport and Metabolism in an organism or community that the file does not name
Subsystem of 4E07 (sirno/niche_expansion_data), a genome-scale metabolic model of an organism or community that the file does not name. It holds 33 reactions and 34 genes.
The model file names no subsystems; reactions are grouped by the subsystem or pathway that their identifiers have in BiGG, VMH, KEGG or MetaCyc, so a group may be only a fragment of its pathway.

- Calcium [cytosol] + Sodium [periplasm] ⇌ Sodium [cytosol] + Calcium [periplasm]. Calcium / sodium antiporter (1:1), encoded by SEED_fig_1060_8_peg_87.
- H+ [cytosol] + 2 Chloride [periplasm] → 2 Chloride [cytosol] + H+ [periplasm]. Chloride transport out via proton antiport (2:1) (periplasm), no gene assigned.
- ATP [cytosol] + H2O [cytosol] + Co2+ [periplasm] → ADP [cytosol] + Co2+ [cytosol] + H+ [cytosol] + Phosphate [cytosol]. Cobalt II transport via ABC system periplasm I, encoded by SEED_fig_1060_8_peg_4632.
- 4 Cu+ + 4 H+ + O2 → 4 Cu2+ + 2 H2O in the periplasm. Cuprous Oxidase (Cu+1) (EC 1.16.3), encoded by SEED_fig_1060_8_peg_2671.
- Reduced FMN + Isethionic acid + O2 → FMN + Glycolaldehyde + H+ + H2O + Sulfite in the cytosol. FMNH2-dependent monooxygenase (EC 1.14.14.5), no gene assigned.
- Ethanesulfonate + Reduced FMN + O2 → Acetaldehyde + FMN + H+ + H2O + Sulfite in the cytosol. FMNH2-dependent monooxygenase (ethanesulfonate), no gene assigned.
- Butanesulfonate + Reduced FMN + O2 → Butanal + FMN + H+ + H2O + Sulfite in the cytosol. FMNH2-dependent monooxygenase (butanesulfonate) (EC 1.14.14.5), no gene assigned.
- ATP [cytosol] + H2O [cytosol] + Fe2+ [periplasm] → ADP [cytosol] + Fe2+ [cytosol] + H+ [cytosol] + Phosphate [cytosol]. Iron (II) transport via ABC system (periplasm), encoded by SEED_fig_1060_8_peg_2225 or SEED_fig_1060_8_peg_595.
- ATP [cytosol] + H2O [cytosol] + Fe(III)dicitrate [periplasm] → ADP [cytosol] + 2 Citrate [cytosol] + Fe3+ [cytosol] + H+ [cytosol] + Phosphate [cytosol]. Iron transport from ferric-dicitrate via ABC system (periplasm), encoded by SEED_fig_1060_8_peg_693.
- ATP [cytosol] + H2O [cytosol] + Fe-enterobactin [periplasm] → ADP [cytosol] + Fe-enterobactin [cytosol] + H+ [cytosol] + Phosphate [cytosol]. Fe-enterobactin transport via ABC system (periplasm) (EC 3.6.3.34), encoded by SEED_fig_1060_8_peg_693.
- Fe-enterobactin + 3 H2O → 3 2,3-dihydroxybenzoylserine + Fe3+ + 3 H+ in the cytosol. Enterochelin Esterase (Fe containing), no gene assigned.
- 2 Fe-enterobactin + Reduced riboflavin → 2 Enterochelin + 2 Fe2+ + 2 H+ + Riboflavin in the cytosol. Fe-enterobactin reduction (Fe(III)-unloading), no gene assigned.
- Enterochelin [periplasm] + H+ [periplasm] → H+ [cytosol] + Enterochelin [extracellular space]. Enterochelin transport (secretion periplasm), no gene assigned.
- 4 Fe2+ + 4 H+ + O2 → 4 Fe3+ + 2 H2O in the periplasm. Ferroxidase (EC 1.16.3.1), encoded by SEED_fig_1060_8_peg_2671.
- ATP [cytosol] + H2O [cytosol] + Fe3+ [periplasm] → ADP [cytosol] + Fe3+ [cytosol] + H+ [cytosol] + Phosphate [cytosol]. Iron (III) transport via ABC system (periplasm to cytoplasm) (EC 3.6.3.30), encoded by SEED_fig_1060_8_peg_3646 and SEED_fig_1060_8_peg_3649 and SEED_fig_1060_8_peg_84.
- ATP [cytosol] + H2O [cytosol] + Magnesium [periplasm] → ADP [cytosol] + H+ [cytosol] + Magnesium [cytosol] + Phosphate [cytosol]. Magnesium (Mg+2) ABC transporter (ubtake, periplasm) (EC 3.6.3.2), encoded by SEED_fig_1060_8_peg_4810.
- ATP [cytosol] + H2O [cytosol] + Mn2+ [periplasm] → ADP [cytosol] + H+ [cytosol] + Mn2+ [cytosol] + Phosphate [cytosol]. Manganese Mn2 transport via ABC system periplasm (EC 3.6.3.35), encoded by SEED_fig_1060_8_peg_4632.
- ATP [cytosol] + H2O [cytosol] + Molybdate [periplasm] → ADP [cytosol] + H+ [cytosol] + Molybdate [cytosol] + Phosphate [cytosol]. Molybdate transport via ABC system (periplasm) (EC 3.6.3.29), encoded by SEED_fig_1060_8_peg_4835 or SEED_fig_1060_8_peg_84 or (SEED_fig_1060_8_peg_2709 and SEED_fig_1060_8_peg_2710 and SEED_fig_1060_8_peg_2711).
- Nitrous oxide [periplasm] ⇌ Nitrous oxide [cytosol]. Nitrious oxide transport (diffusion), spontaneous (no gene).
- Sodium [cytosol] + H+ [periplasm] → H+ [cytosol] + Sodium [periplasm]. Sodium transport out via proton antiport (cytoplasm to periplasm), encoded by SEED_fig_1060_8_peg_3253 or SEED_fig_1060_8_peg_4594.
- Ammonium [periplasm] ⇌ Ammonium [cytosol]. Ammonia reversible transport (periplasm), encoded by SEED_fig_1060_8_peg_2238 (can also be spontaneous).
- ATP [cytosol] + H2O [cytosol] + Nickel [periplasm] → ADP [cytosol] + H+ [cytosol] + Nickel [cytosol] + Phosphate [cytosol]. Nickel transport via ABC system (uptake, periplasm) (EC 3.6.3.24), encoded by SEED_fig_1060_8_peg_1395 or SEED_fig_1060_8_peg_1855 or SEED_fig_1060_8_peg_2378 or SEED_fig_1060_8_peg_259 or SEED_fig_1060_8_peg_4632 or (SEED_fig_1060_8_peg_1395 and SEED_fig_1060_8_peg_1855) or (SEED_fig_1060_8_peg_1395 and SEED_fig_1060_8_peg_855) or (SEED_fig_1060_8_peg_1855 and SEED_fig_1060_8_peg_2378) or (SEED_fig_1060_8_peg_1395 and SEED_fig_1060_8_peg_1855 and SEED_fig_1060_8_peg_2378).
- Nitrite [cytosol] + Nitrate [periplasm] → Nitrate [cytosol] + Nitrite [periplasm]. Nitrate transport in via nitrite antiport (periplasm), encoded by SEED_fig_1060_8_peg_816.
- O2 [periplasm] ⇌ O2 [cytosol]. O2 transport via diffusion (periplasm), spontaneous (no gene).
- ATP [cytosol] + H2O [cytosol] + Phosphate [periplasm] → ADP [cytosol] + H+ [cytosol] + 2 Phosphate [cytosol]. Phosphate transport via ABC system (uptake, periplasm) (EC 3.6.3.27), encoded by SEED_fig_1060_8_peg_1948.
- ATP [cytosol] + H2O [cytosol] + Salmochelin-S4-Fe-III [periplasm] → ADP [cytosol] + H+ [cytosol] + Phosphate [cytosol] + Salmochelin-S4-Fe-III [cytosol]. Salmochelin S4 Fe III transport via ABC system periplasm, encoded by SEED_fig_1060_8_peg_1054.
- Reduced riboflavin + 2 Salmochelin-S4-Fe-III → 2 Fe2+ + 2 H+ + Riboflavin + 2 Salmochelin-S4 in the cytosol. Salmochelin S4 Fe III reduction Fe III unloading, no gene assigned.
- H+ [periplasm] + Salmochelin-S4 [periplasm] → H+ [cytosol] + Salmochelin-S4 [extracellular space]. Salmochelin S4 transport secretion periplasm, no gene assigned.
- ATP [cytosol] + H2O [cytosol] + Sulfate [periplasm] → ADP [cytosol] + H+ [cytosol] + Phosphate [cytosol] + Sulfate [cytosol]. Sulfate transport via ABC system (periplasm) (EC 3.6.3.25), encoded by SEED_fig_1060_8_peg_4835 or SEED_fig_1060_8_peg_84 or (SEED_fig_1060_8_peg_2709 and SEED_fig_1060_8_peg_2710 and SEED_fig_1060_8_peg_2711).
- ATP [cytosol] + H2O [cytosol] + Thiosulfate [periplasm] → ADP [cytosol] + H+ [cytosol] + Phosphate [cytosol] + Thiosulfate [cytosol]. Thiosulfate transport via ABC system (periplasm) (EC 3.6.3.25), encoded by SEED_fig_1060_8_peg_4835 or SEED_fig_1060_8_peg_84.
- ATP [cytosol] + H2O [cytosol] + Zinc [periplasm] → ADP [cytosol] + H+ [cytosol] + Phosphate [cytosol] + Zinc [cytosol]. Zinc (Zn+2) transport via ABC system (periplasm) (EC 3.6.3.5), encoded by SEED_fig_1060_8_peg_1813 or SEED_fig_1060_8_peg_4595 or SEED_fig_1060_8_peg_4632 or (SEED_fig_1060_8_peg_1812 and SEED_fig_1060_8_peg_1813) or (SEED_fig_1060_8_peg_1812 and SEED_fig_1060_8_peg_1813 and SEED_fig_1060_8_peg_1814).
- H+ [periplasm] + Potassium [periplasm] → H+ [cytosol] + Potassium [cytosol]. Potassium transport in via proton symport (periplasm), encoded by SEED_fig_1060_8_peg_2000 or SEED_fig_1060_8_peg_2228 or SEED_fig_1060_8_peg_2313 or (SEED_fig_1060_8_peg_2227 and SEED_fig_1060_8_peg_2228) or (SEED_fig_1060_8_peg_2228 and SEED_fig_1060_8_peg_2313).
- Potassium [cytosol] + H+ [periplasm] → H+ [cytosol] + Potassium [periplasm]. Potassium transport out via proton antiport (periplasm), encoded by SEED_fig_1060_8_peg_3253 or SEED_fig_1060_8_peg_4594 or SEED_fig_1060_8_peg_4773.

Genes: SEED_fig_1060_8_peg_87, SEED_fig_1060_8_peg_4632, SEED_fig_1060_8_peg_2671, SEED_fig_1060_8_peg_2225, SEED_fig_1060_8_peg_595, SEED_fig_1060_8_peg_3646, SEED_fig_1060_8_peg_3649, SEED_fig_1060_8_peg_84, SEED_fig_1060_8_peg_693, SEED_fig_1060_8_peg_2000, SEED_fig_1060_8_peg_2228, SEED_fig_1060_8_peg_2313, SEED_fig_1060_8_peg_2227, SEED_fig_1060_8_peg_3253, SEED_fig_1060_8_peg_4594, SEED_fig_1060_8_peg_4773, SEED_fig_1060_8_peg_4810, SEED_fig_1060_8_peg_4835, SEED_fig_1060_8_peg_2709, SEED_fig_1060_8_peg_2710, SEED_fig_1060_8_peg_2711, SEED_fig_1060_8_peg_2238, SEED_fig_1060_8_peg_1395, SEED_fig_1060_8_peg_1855, SEED_fig_1060_8_peg_2378, SEED_fig_1060_8_peg_259, SEED_fig_1060_8_peg_855, SEED_fig_1060_8_peg_816, SEED_fig_1060_8_peg_1948, SEED_fig_1060_8_peg_1054, SEED_fig_1060_8_peg_1813, SEED_fig_1060_8_peg_4595, SEED_fig_1060_8_peg_1812, SEED_fig_1060_8_peg_1814